Atrazine degradation in Limosilactobacillus reuteri subsp. reuteri JCM 1112 = DSM 20016
Subsystem of Lactobacillus reuteri DSM 20016 (Tjmoutinho/Lactobacillus), a genome-scale metabolic model of Limosilactobacillus reuteri subsp. reuteri JCM 1112 = DSM 20016. It holds 4 reactions and 3 genes.
The model file names no subsystems; reactions are grouped by the subsystem or pathway that their identifiers have in BiGG, VMH, KEGG or MetaCyc, so a group may be only a fragment of its pathway.

1. rxn04779, EC 3.5.4.-
   H2O + H+ + Cyromazine <=> NH3 + N-Cyclopropylammeline  (cytosol)
   Genes: 557436_._4_._peg_._659

2. rxn04780, EC 3.5.4.-
   H2O + H+ + N-Cyclopropylammeline <=> NH3 + N-Cyclopropylammelide  (cytosol)
   Genes: 557436_._4_._peg_._659

3. rxn04781, EC 3.5.4.-
   H2O + H+ + N-Cyclopropylammelide <=> Cyanuric acid + Cyclopropylamine  (cytosol)
   Genes: 557436_._4_._peg_._659

4. biuret amidohydrolase, EC 3.5.1.84
   H2O + Biuret <=> NH3 + Allophanate  (cytosol)
   Genes: 557436_._4_._peg_._1237 or 557436_._4_._peg_._645